Porphyrin and chlorophyll metabolism in Rhodopirellula europaea 6C
Subsystem of Rhodopirellula_europaea_6C_1 (AuReMe/HoloInteract), a genome-scale metabolic model of Rhodopirellula europaea 6C. It holds 5 reactions and 5 genes.
The model file names no subsystems; reactions are grouped by the subsystem or pathway that their identifiers have in BiGG, VMH, KEGG or MetaCyc, so a group may be only a fragment of its pathway.

reaction | equation | compartment | EC | gene rule | PMID
RXN-14396: rxn02265 | preuroporphyrinogen => uroporphyrinogen-I + H2O | cytosol | - | - | -
RXN-10642: Uroporphyrinogen I carboxy-lyase | uroporphyrinogen-I + 4 H+ => coproporphyrinogen I + 4 CO2 | cytosol | - | BSI__Clin_U_DA1__k141_95184_83 | -
BTUR2-RXN: ATP:cobinamide Cobeta-adenosyltransferase | 2 ATP + 2 cob(II)inamide + a [reduced flavoprotein] => 2 adenosylcobinamide + 2 triphosphate + an [oxidized flavoprotein] + 2 H+ | cytosol | - | BSI__Clin_U_DA1__k141_40022_10 | -
RXN0-1483: Fe(II):oxygen oxidoreductase | 4 Fe2+ + 4 H+ + dioxygen => 4 Fe3+ + 2 H2O | cytosol | - | (BSI__Clin_U_DA1__k141_192327_55) or (BSI__Clin_U_DA1__k141_133205_111) | -
RXN-13403: S-Adenosyl-L-methionine:uroporphyrin-III C-methyltransferase | 2 S-adenosyl-L-methionine + uroporphyrinogen-III => 2 S-adenosyl-L-homocysteine + precorrin-2 + H+ | cytosol | - | BSI__Clin_U_DA1__k141_44837_102 | -